# Metabolic pathways - Bacillus thuringiensis MC28 (part 1 of 8)
KEGG pathway btm01100
Organism: Bacillus thuringiensis MC28 (Prokaryotes > Bacteria > Bacilli > Bacillus)
Projected from a reference pathway through KEGG orthologs, so not all of it need apply to this organism.
Class: Pathway map

## Fatty acid biosynthesis, elongation (module M00083, complete in this genome)
Step 1: Acetyl-[acyl-carrier protein] + Malonyl-[acyl-carrier protein] <=> Acetoacetyl-[acp]. Acetyl-[acyl-carrier protein] + Malonyl-[acyl-carrier protein] <=> Acetoacetyl-[acp] + CO2 + Acyl-carrier protein (R04355, EC 2.3.1.179). Catalysed by 3-oxoacyl-[acyl-carrier-protein] synthase II: MC28_0396, MC28_F190.
Step 2: Acetoacetyl-[acp] <=> (3R)-3-Hydroxybutanoyl-[acyl-carrier protein]. (3R)-3-Hydroxybutanoyl-[acyl-carrier protein] + NADP+ <=> Acetoacetyl-[acp] + NADPH + H+ (R04533, EC 1.1.1.100). Catalysed by 3-oxoacyl-[acyl-carrier protein] reductase: MC28_2343, MC28_2468, yvaG (MC28_2521), MC28_2704, MC28_2956, MC28_3074, MC28_3901, MC28_4875, MC28_F184.
Step 3: (3R)-3-Hydroxybutanoyl-[acyl-carrier protein] <=> But-2-enoyl-[acyl-carrier protein]. (3R)-3-Hydroxybutanoyl-[acyl-carrier protein] <=> But-2-enoyl-[acyl-carrier protein] + H2O (R04428, EC 4.2.1.59). Catalysed by 3-hydroxyacyl-[acyl-carrier-protein] dehydratase: MC28_2088, fabZ (MC28_4515), MC28_F186.
Step 4: But-2-enoyl-[acyl-carrier protein] <=> Butyryl-[acp]. Butyryl-[acp] + NAD+ <=> But-2-enoyl-[acyl-carrier protein] + NADH + H+ (R04429, EC 1.3.1.9). Catalysed by enoyl-[acyl-carrier protein] reductase I: fabI (MC28_0442). Alternatively: Butyryl-[acp] + NADP+ <=> But-2-enoyl-[acyl-carrier protein] + NADPH + H+ (R04430, EC 1.3.1.10). Catalysed by enoyl-[acyl-carrier protein] reductase I: fabI.
Step 5: Butyryl-[acp] + Malonyl-[acyl-carrier protein] <=> 3-Oxohexanoyl-[acp]. Butyryl-[acp] + Malonyl-[acyl-carrier protein] <=> 3-Oxohexanoyl-[acp] + CO2 + Acyl-carrier protein (R04952, EC 2.3.1.179). Catalysed by 3-oxoacyl-[acyl-carrier-protein] synthase II: MC28_0396, MC28_F190.
Step 6: 3-Oxohexanoyl-[acp] <=> (3R)-3-Hydroxyhexanoyl-[acyl-carrier protein]. (3R)-3-Hydroxyhexanoyl-[acyl-carrier protein] + NADP+ <=> 3-Oxohexanoyl-[acp] + NADPH + H+ (R04953, EC 1.1.1.100). Catalysed by 3-oxoacyl-[acyl-carrier protein] reductase: MC28_2343, MC28_2468, yvaG, MC28_2704, MC28_2956, MC28_3074, MC28_3901, MC28_4875, MC28_F184.
Step 7: (3R)-3-Hydroxyhexanoyl-[acyl-carrier protein] <=> trans-Hex-2-enoyl-[acp]. (3R)-3-Hydroxyhexanoyl-[acyl-carrier protein] <=> trans-Hex-2-enoyl-[acp] + H2O (R04954, EC 4.2.1.59). Catalysed by 3-hydroxyacyl-[acyl-carrier-protein] dehydratase: MC28_2088, fabZ, MC28_F186.
Step 8: trans-Hex-2-enoyl-[acp] <=> Hexanoyl-[acp]. Hexanoyl-[acp] + NAD+ <=> trans-Hex-2-enoyl-[acp] + NADH + H+ (R04955, EC 1.3.1.9). Catalysed by enoyl-[acyl-carrier protein] reductase I: fabI. Alternatively: Hexanoyl-[acp] + NADP+ <=> trans-Hex-2-enoyl-[acp] + NADPH + H+ (R04956, EC 1.3.1.10). Catalysed by enoyl-[acyl-carrier protein] reductase I: fabI.
Step 9: Hexanoyl-[acp] + Malonyl-[acyl-carrier protein] <=> 3-Oxooctanoyl-[acp]. Hexanoyl-[acp] + Malonyl-[acyl-carrier protein] <=> 3-Oxooctanoyl-[acp] + CO2 + Acyl-carrier protein (R04957, EC 2.3.1.179). Catalysed by 3-oxoacyl-[acyl-carrier-protein] synthase II: MC28_0396, MC28_F190.
Step 10: 3-Oxooctanoyl-[acp] <=> (3R)-3-Hydroxyoctanoyl-[acyl-carrier protein]. (3R)-3-Hydroxyoctanoyl-[acyl-carrier protein] + NADP+ <=> 3-Oxooctanoyl-[acp] + NADPH + H+ (R04536, EC 1.1.1.100). Catalysed by 3-oxoacyl-[acyl-carrier protein] reductase: MC28_2343, MC28_2468, yvaG, MC28_2704, MC28_2956, MC28_3074, MC28_3901, MC28_4875, MC28_F184.
Step 11: (3R)-3-Hydroxyoctanoyl-[acyl-carrier protein] <=> trans-Oct-2-enoyl-[acp]. (3R)-3-Hydroxyoctanoyl-[acyl-carrier protein] <=> trans-Oct-2-enoyl-[acp] + H2O (R04537, EC 4.2.1.59). Catalysed by 3-hydroxyacyl-[acyl-carrier-protein] dehydratase: MC28_2088, fabZ, MC28_F186.
Step 12: trans-Oct-2-enoyl-[acp] <=> Octanoyl-[acp]. Octanoyl-[acp] + NAD+ <=> trans-Oct-2-enoyl-[acp] + NADH + H+ (R04958, EC 1.3.1.9). Catalysed by enoyl-[acyl-carrier protein] reductase I: fabI. Alternatively: Octanoyl-[acp] + NADP+ <=> trans-Oct-2-enoyl-[acp] + NADPH + H+ (R04959, EC 1.3.1.10). Catalysed by enoyl-[acyl-carrier protein] reductase I: fabI.
Step 13: Octanoyl-[acp] + Malonyl-[acyl-carrier protein] <=> 3-Oxodecanoyl-[acp]. Octanoyl-[acp] + Malonyl-[acyl-carrier protein] <=> 3-Oxodecanoyl-[acp] + CO2 + Acyl-carrier protein (R04960, EC 2.3.1.179). Catalysed by 3-oxoacyl-[acyl-carrier-protein] synthase II: MC28_0396, MC28_F190.
Step 14: 3-Oxodecanoyl-[acp] <=> (3R)-3-Hydroxydecanoyl-[acyl-carrier protein]. (3R)-3-Hydroxydecanoyl-[acyl-carrier protein] + NADP+ <=> 3-Oxodecanoyl-[acp] + NADPH (R04534, EC 1.1.1.100). Catalysed by 3-oxoacyl-[acyl-carrier protein] reductase: MC28_2343, MC28_2468, yvaG, MC28_2704, MC28_2956, MC28_3074, MC28_3901, MC28_4875, MC28_F184.
Step 15: (3R)-3-Hydroxydecanoyl-[acyl-carrier protein] <=> trans-Dec-2-enoyl-[acp]. (3R)-3-Hydroxydecanoyl-[acyl-carrier protein] <=> trans-Dec-2-enoyl-[acp] + H2O (R04535, EC 4.2.1.59). Catalysed by 3-hydroxyacyl-[acyl-carrier-protein] dehydratase: MC28_2088, fabZ, MC28_F186.
Step 16: trans-Dec-2-enoyl-[acp] <=> Decanoyl-[acp]. Decanoyl-[acp] + NAD+ <=> trans-Dec-2-enoyl-[acp] + NADH + H+ (R04961, EC 1.3.1.9). Catalysed by enoyl-[acyl-carrier protein] reductase I: fabI. Alternatively: Decanoyl-[acp] + NADP+ <=> trans-Dec-2-enoyl-[acp] + NADPH + H+ (R04962, EC 1.3.1.10). Catalysed by enoyl-[acyl-carrier protein] reductase I: fabI.
Step 17: Decanoyl-[acp] + Malonyl-[acyl-carrier protein] <=> 3-Oxododecanoyl-[acp]. Decanoyl-[acp] + Malonyl-[acyl-carrier protein] <=> 3-Oxododecanoyl-[acp] + CO2 + Acyl-carrier protein (R04963, EC 2.3.1.179). Catalysed by 3-oxoacyl-[acyl-carrier-protein] synthase II: MC28_0396, MC28_F190.
Step 18: 3-Oxododecanoyl-[acp] <=> (3R)-3-Hydroxydodecanoyl-[acyl-carrier protein]. (3R)-3-Hydroxydodecanoyl-[acyl-carrier protein] + NADP+ <=> 3-Oxododecanoyl-[acp] + NADPH + H+ (R04964, EC 1.1.1.100). Catalysed by 3-oxoacyl-[acyl-carrier protein] reductase: MC28_2343, MC28_2468, yvaG, MC28_2704, MC28_2956, MC28_3074, MC28_3901, MC28_4875, MC28_F184.
Step 19: (3R)-3-Hydroxydodecanoyl-[acyl-carrier protein] <=> trans-Dodec-2-enoyl-[acp]. (3R)-3-Hydroxydodecanoyl-[acyl-carrier protein] <=> trans-Dodec-2-enoyl-[acp] + H2O (R04965, EC 4.2.1.59). Catalysed by 3-hydroxyacyl-[acyl-carrier-protein] dehydratase: MC28_2088, fabZ, MC28_F186.
Step 20: trans-Dodec-2-enoyl-[acp] <=> Dodecanoyl-[acyl-carrier protein]. Dodecanoyl-[acyl-carrier protein] + NAD+ <=> trans-Dodec-2-enoyl-[acp] + NADH + H+ (R04724, EC 1.3.1.9). Catalysed by enoyl-[acyl-carrier protein] reductase I: fabI. Alternatively: Dodecanoyl-[acyl-carrier protein] + NADP+ <=> trans-Dodec-2-enoyl-[acp] + NADPH + H+ (R04725, EC 1.3.1.10). Catalysed by enoyl-[acyl-carrier protein] reductase I: fabI.
Step 21: Dodecanoyl-[acyl-carrier protein] + Malonyl-[acyl-carrier protein] <=> 3-Oxotetradecanoyl-[acp]. Dodecanoyl-[acyl-carrier protein] + Malonyl-[acyl-carrier protein] <=> 3-Oxotetradecanoyl-[acp] + CO2 + Acyl-carrier protein (R04726, EC 2.3.1.179). Catalysed by 3-oxoacyl-[acyl-carrier-protein] synthase II: MC28_0396, MC28_F190.
Step 22: 3-Oxotetradecanoyl-[acp] <=> (3R)-3-Hydroxytetradecanoyl-[acyl-carrier protein]. (3R)-3-Hydroxytetradecanoyl-[acyl-carrier protein] + NADP+ <=> 3-Oxotetradecanoyl-[acp] + NADPH + H+ (R04566, EC 1.1.1.100). Catalysed by 3-oxoacyl-[acyl-carrier protein] reductase: MC28_2343, MC28_2468, yvaG, MC28_2704, MC28_2956, MC28_3074, MC28_3901, MC28_4875, MC28_F184.
Step 23: (3R)-3-Hydroxytetradecanoyl-[acyl-carrier protein] <=> trans-Tetradec-2-enoyl-[acp]. (3R)-3-Hydroxytetradecanoyl-[acyl-carrier protein] <=> trans-Tetradec-2-enoyl-[acp] + H2O (R04568, EC 4.2.1.59). Catalysed by 3-hydroxyacyl-[acyl-carrier-protein] dehydratase: MC28_2088, fabZ, MC28_F186.
Step 24: trans-Tetradec-2-enoyl-[acp] <=> Tetradecanoyl-[acp]. Tetradecanoyl-[acp] + NAD+ <=> trans-Tetradec-2-enoyl-[acp] + NADH + H+ (R04966, EC 1.3.1.9). Catalysed by enoyl-[acyl-carrier protein] reductase I: fabI. Alternatively: Tetradecanoyl-[acp] + NADP+ <=> trans-Tetradec-2-enoyl-[acp] + NADPH + H+ (R04967, EC 1.3.1.10). Catalysed by enoyl-[acyl-carrier protein] reductase I: fabI.
Step 25: Tetradecanoyl-[acp] + Malonyl-[acyl-carrier protein] <=> 3-Oxohexadecanoyl-[acp]. Tetradecanoyl-[acp] + Malonyl-[acyl-carrier protein] <=> 3-Oxohexadecanoyl-[acp] + CO2 + Acyl-carrier protein (R04968, EC 2.3.1.179). Catalysed by 3-oxoacyl-[acyl-carrier-protein] synthase II: MC28_0396, MC28_F190.
Step 26: 3-Oxohexadecanoyl-[acp] <=> (3R)-3-Hydroxypalmitoyl-[acyl-carrier protein]. (3R)-3-Hydroxypalmitoyl-[acyl-carrier protein] + NADP+ <=> 3-Oxohexadecanoyl-[acp] + NADPH + H+ (R04543, EC 1.1.1.100). Catalysed by 3-oxoacyl-[acyl-carrier protein] reductase: MC28_2343, MC28_2468, yvaG, MC28_2704, MC28_2956, MC28_3074, MC28_3901, MC28_4875, MC28_F184.
Step 27: (3R)-3-Hydroxypalmitoyl-[acyl-carrier protein] <=> trans-Hexadec-2-enoyl-[acp]. (3R)-3-Hydroxypalmitoyl-[acyl-carrier protein] <=> trans-Hexadec-2-enoyl-[acp] + H2O (R04544, EC 4.2.1.59). Catalysed by 3-hydroxyacyl-[acyl-carrier-protein] dehydratase: MC28_2088, fabZ, MC28_F186.
Step 28: trans-Hexadec-2-enoyl-[acp] <=> Hexadecanoyl-[acp]. Hexadecanoyl-[acp] + NAD+ <=> trans-Hexadec-2-enoyl-[acp] + NADH + H+ (R04969, EC 1.3.1.9). Catalysed by enoyl-[acyl-carrier protein] reductase I: fabI. Alternatively: Hexadecanoyl-[acp] + NADP+ <=> trans-Hexadec-2-enoyl-[acp] + NADPH + H+ (R04970, EC 1.3.1.10). Catalysed by enoyl-[acyl-carrier protein] reductase I: fabI.

## Citrate cycle (TCA cycle, Krebs cycle) (module M00009, complete in this genome)
Step 1: Acetyl-CoA + Oxaloacetate <=> Citrate. Citrate + CoA <=> Acetyl-CoA + H2O + Oxaloacetate (R00351, EC 2.3.3.1, 2.3.3.5). Catalysed by citrate synthase: MC28_1557, MC28_3872.
Step 2: Citrate <=> Isocitrate. Citrate <=> cis-Aconitate + H2O (R01325, EC 4.2.1.3). Catalysed by aconitate hydratase: MC28_2762. Then: Isocitrate <=> cis-Aconitate + H2O (R01900, EC 4.2.1.3). Catalysed by aconitate hydratase: MC28_2762. Alternatively: Citrate <=> Isocitrate (R01324, EC 4.2.1.3). Catalysed by aconitate hydratase: MC28_2762.
Step 3: Isocitrate <=> 2-Oxoglutarate. Isocitrate + NADP+ <=> Oxalosuccinate + NADPH + H+ (R01899, EC 1.1.1.42). Catalysed by isocitrate dehydrogenase: icd (MC28_3871). Then: Oxalosuccinate <=> 2-Oxoglutarate + CO2 (R00268, EC 1.1.1.42). Catalysed by isocitrate dehydrogenase: icd. Alternatively: Isocitrate + NADP+ <=> 2-Oxoglutarate + CO2 + NADPH + H+ (R00267, EC 1.1.1.42). Catalysed by isocitrate dehydrogenase: icd.
Step 4: 2-Oxoglutarate + Enzyme N6-(lipoyl)lysine => [Dihydrolipoyllysine-residue succinyltransferase] S-succinyldihydrolipoyllysine. 2-Oxoglutarate + Thiamin diphosphate <=> 3-Carboxy-1-hydroxypropyl-ThPP + CO2 (R00621, EC 1.2.4.2). Catalysed by 2-oxoglutarate dehydrogenase E1 component: odhA (MC28_0484). Then: 3-Carboxy-1-hydroxypropyl-ThPP + Enzyme N6-(lipoyl)lysine <=> [Dihydrolipoyllysine-residue succinyltransferase] S-succinyldihydrolipoyllysine + Thiamin diphosphate (R03316, EC 1.2.4.2). Catalysed by 2-oxoglutarate dehydrogenase E1 component: odhA. Alternatively: 2-Oxoglutarate + Enzyme N6-(lipoyl)lysine <=> [Dihydrolipoyllysine-residue succinyltransferase] S-succinyldihydrolipoyllysine + CO2 (R01700, EC 1.2.4.2). Catalysed by 2-oxoglutarate dehydrogenase E1 component: odhA.
Step 5: [Dihydrolipoyllysine-residue succinyltransferase] S-succinyldihydrolipoyllysine => Succinyl-CoA + Enzyme N6-(dihydrolipoyl)lysine. Succinyl-CoA + Enzyme N6-(dihydrolipoyl)lysine <=> CoA + [Dihydrolipoyllysine-residue succinyltransferase] S-succinyldihydrolipoyllysine (R02570, EC 2.3.1.61). Catalysed by 2-oxoglutarate dehydrogenase E2 component (dihydrolipoamide succinyltransferase): MC28_0483.
Step 6: Enzyme N6-(dihydrolipoyl)lysine <=> Enzyme N6-(lipoyl)lysine. Enzyme N6-(dihydrolipoyl)lysine + NAD+ <=> Enzyme N6-(lipoyl)lysine + NADH + H+ (R07618, EC 1.8.1.4). Catalysed by dihydrolipoyl dehydrogenase: MC28_1964, MC28_3258, MC28_3454.
  Alternative to steps 4-5: 2-Oxoglutarate <=> Succinyl-CoA. 2 Reduced ferredoxin + Succinyl-CoA + CO2 + 2 H+ <=> 2 Oxidized ferredoxin + 2-Oxoglutarate + CoA (R01197, EC 1.2.7.11, 1.2.7.3). Catalysed by 2-oxoglutarate/2-oxoacid ferredoxin oxidoreductase subunit alpha: MC28_2943; 2-oxoglutarate/2-oxoacid ferredoxin oxidoreductase subunit beta: MC28_2942.
Step 7: Succinyl-CoA <=> Succinate. ATP + Succinate + CoA <=> ADP + Orthophosphate + Succinyl-CoA (R00405, EC 6.2.1.5). Catalysed by succinyl-CoA synthetase alpha subunit: sucD (MC28_3058); succinyl-CoA synthetase beta subunit: sucC (MC28_3059).
Step 8: Succinate <=> Fumarate. Quinone + Succinate <=> Hydroquinone + Fumarate (R02164, EC 1.3.5.1). Catalysed by succinate dehydrogenase flavoprotein subunit: sdhA (MC28_3795); succinate dehydrogenase iron-sulfur subunit: sdhB (MC28_3794); succinate dehydrogenase cytochrome b subunit: MC28_3796.
Step 9: Fumarate <=> (S)-Malate. (S)-Malate <=> Fumarate + H2O (R01082, EC 4.2.1.2). Catalysed by fumarate hydratase, class I: MC28_5148; fumarate hydratase, class II: fumC (MC28_0963).
Step 10: (S)-Malate <=> Oxaloacetate. (S)-Malate + NAD+ <=> Oxaloacetate + NADH + H+ (R00342, EC 1.1.1.37). Catalysed by malate dehydrogenase: mdh (MC28_3870). Alternatively: (S)-Malate + Quinone <=> Oxaloacetate + Hydroquinone (R00361, EC 1.1.5.4). Catalysed by malate dehydrogenase (quinone): mqo (MC28_2158).

## Tetrahydrofolate biosynthesis, GTP => THF (module M00126, complete in this genome)
Step 1: GTP <=> Formamidopyrimidine nucleoside triphosphate. GTP + H2O <=> Formamidopyrimidine nucleoside triphosphate (R00428, EC 3.5.4.16). Catalysed by GTP cyclohydrolase IA: folE (MC28_0745).
Step 2: Formamidopyrimidine nucleoside triphosphate <=> 2,5-Diaminopyrimidine nucleoside triphosphate. Formamidopyrimidine nucleoside triphosphate + H2O <=> 2,5-Diaminopyrimidine nucleoside triphosphate + Formate (R05046, EC 3.5.4.16). Catalysed by GTP cyclohydrolase IA: folE.
Step 3: 2,5-Diaminopyrimidine nucleoside triphosphate <=> 2,5-Diamino-6-(5'-triphosphoryl-3',4'-trihydroxy-2'-oxopentyl)-amino-4-oxopyrimidine (R05048, EC 3.5.4.16). Catalysed by GTP cyclohydrolase IA: folE.
Step 4: 2,5-Diamino-6-(5'-triphosphoryl-3',4'-trihydroxy-2'-oxopentyl)-amino-4-oxopyrimidine <=> 7,8-Dihydroneopterin 3'-triphosphate. 7,8-Dihydroneopterin 3'-triphosphate + H2O <=> 2,5-Diamino-6-(5'-triphosphoryl-3',4'-trihydroxy-2'-oxopentyl)-amino-4-oxopyrimidine (R04639, EC 3.5.4.16). Catalysed by GTP cyclohydrolase IA: folE.
Step 5: 7,8-Dihydroneopterin 3'-triphosphate <=> Dihydroneopterin phosphate. 7,8-Dihydroneopterin 3'-triphosphate + H2O <=> Dihydroneopterin phosphate + Diphosphate (R04638, EC 3.6.1.67). Catalysed by dihydroneopterin triphosphate diphosphatase: MC28_1920.
Step 6: Dihydroneopterin phosphate <=> 7,8-Dihydroneopterin. Reaction R04621. No gene is listed for this step.
  Alternative to steps 5-6: 7,8-Dihydroneopterin 3'-triphosphate <=> 7,8-Dihydroneopterin. 7,8-Dihydroneopterin 3'-triphosphate + 3 H2O <=> 7,8-Dihydroneopterin + 3 Orthophosphate (R04620, EC 3.1.3.1). Catalysed by alkaline phosphatase: MC28_2189, MC28_3638.
Step 7: 7,8-Dihydroneopterin <=> 6-(Hydroxymethyl)-7,8-dihydropterin. 7,8-Dihydroneopterin <=> Glycolaldehyde + 6-(Hydroxymethyl)-7,8-dihydropterin (R03504, EC 4.1.2.25). Catalysed by 7,8-dihydroneopterin aldolase/epimerase/oxygenase: MC28_4787.
Step 8: 6-(Hydroxymethyl)-7,8-dihydropterin <=> 6-Hydroxymethyl-7,8-dihydropterin diphosphate. ATP + 6-(Hydroxymethyl)-7,8-dihydropterin <=> AMP + 6-Hydroxymethyl-7,8-dihydropterin diphosphate (R03503, EC 2.7.6.3). Catalysed by 2-amino-4-hydroxy-6-hydroxymethyldihydropteridine diphosphokinase: MC28_4788.
Step 9: From the product of step 7: 6-(Hydroxymethyl)-7,8-dihydropterin <=> Dihydropteroate. 6-(Hydroxymethyl)-7,8-dihydropterin + 4-Aminobenzoate <=> Dihydropteroate + H2O (R03066, EC 2.5.1.15). Catalysed by dihydropteroate synthase: MC28_4786.
Step 10: From the product of step 8: 6-Hydroxymethyl-7,8-dihydropterin diphosphate <=> Dihydropteroate. 6-Hydroxymethyl-7,8-dihydropterin diphosphate + 4-Aminobenzoate <=> Diphosphate + Dihydropteroate (R03067, EC 2.5.1.15). Catalysed by dihydropteroate synthase: MC28_4786.
Step 11: Dihydropteroate <=> Dihydrofolate. ATP + Dihydropteroate + L-Glutamate <=> ADP + Orthophosphate + Dihydrofolate (R02237, EC 6.3.2.12, 6.3.2.17). Catalysed by dihydrofolate synthase / folylpolyglutamate synthase: MC28_3749.
Step 12: Dihydrofolate <=> Tetrahydrofolate. Tetrahydrofolate + NAD+ <=> Dihydrofolate + NADH + H+ (R00936, EC 1.5.1.3). Catalysed by dihydrofolate reductase: MC28_1412. Alternatively: Tetrahydrofolate + NADP+ <=> Dihydrofolate + NADPH + H+ (R00939, EC 1.5.1.3). Catalysed by dihydrofolate reductase: MC28_1412.

## Pentose phosphate pathway (Pentose phosphate cycle) (module M00004, complete in this genome)
Step 1: beta-D-Glucose 6-phosphate <=> D-Glucono-1,5-lactone 6-phosphate. beta-D-Glucose 6-phosphate + NADP+ <=> D-Glucono-1,5-lactone 6-phosphate + NADPH + H+ (R02736, EC 1.1.1.363, 1.1.1.49). Catalysed by glucose-6-phosphate 1-dehydrogenase: MC28_2515. Alternatively: beta-D-Glucose 6-phosphate + NAD+ <=> D-Glucono-1,5-lactone 6-phosphate + NADH + H+ (R10907, EC 1.1.1.363). Catalysed by glucose-6-phosphate 1-dehydrogenase: MC28_2515.
Step 2: D-Glucono-1,5-lactone 6-phosphate <=> 6-Phospho-D-gluconate. D-Glucono-1,5-lactone 6-phosphate + H2O <=> 6-Phospho-D-gluconate (R02035, EC 3.1.1.31). Catalysed by 6-phosphogluconolactonase: MC28_2509.
Step 3: 6-Phospho-D-gluconate <=> D-Ribulose 5-phosphate. 6-Phospho-D-gluconate + NADP+ <=> D-Ribulose 5-phosphate + CO2 + NADPH + H+ (R01528, EC 1.1.1.44). Catalysed by 6-phosphogluconate dehydrogenase: MC28_2513, MC28_G254. Alternatively: 6-Phospho-D-gluconate + NAD+ <=> D-Ribulose 5-phosphate + CO2 + NADH + H+ (R10221, EC 1.1.1.343). Catalysed by 6-phosphogluconate dehydrogenase: MC28_2513, MC28_G254.
Step 4: D-Ribulose 5-phosphate <=> D-Xylulose 5-phosphate (R01529, EC 5.1.3.1). Catalysed by ribulose-phosphate 3-epimerase: MC28_3083.
Step 5: From the product of step 3: D-Ribulose 5-phosphate <=> D-Ribose 5-phosphate. D-Ribose 5-phosphate <=> D-Ribulose 5-phosphate (R01056, EC 5.3.1.6). Catalysed by ribose 5-phosphate isomerase A: rpiA (MC28_1981); ribose 5-phosphate isomerase B: MC28_4555.
Step 6: D-Ribose 5-phosphate + D-Xylulose 5-phosphate <=> Sedoheptulose 7-phosphate + D-Glyceraldehyde 3-phosphate. Sedoheptulose 7-phosphate + D-Glyceraldehyde 3-phosphate <=> D-Ribose 5-phosphate + D-Xylulose 5-phosphate (R01641, EC 2.2.1.1). Catalysed by transketolase: MC28_2514, MC28_2827.
Step 7: Sedoheptulose 7-phosphate + D-Glyceraldehyde 3-phosphate <=> D-Erythrose 4-phosphate + D-Fructose 6-phosphate (R08575, EC 2.2.1.2). Catalysed by transaldolase: tal2 (MC28_2512), tal (MC28_5393).
Step 8: D-Erythrose 4-phosphate + D-Xylulose 5-phosphate <=> D-Fructose 6-phosphate + D-Glyceraldehyde 3-phosphate. D-Fructose 6-phosphate + D-Glyceraldehyde 3-phosphate <=> D-Erythrose 4-phosphate + D-Xylulose 5-phosphate (R01067, EC 2.2.1.1). Catalysed by transketolase: MC28_2514, MC28_2827.
Step 9: D-Fructose 6-phosphate <=> alpha-D-Glucose 6-phosphate. alpha-D-Glucose 6-phosphate <=> D-Fructose 6-phosphate (R13199, EC 5.3.1.9). Catalysed by glucose-6-phosphate isomerase: pgi (MC28_4166).
Step 10: alpha-D-Glucose 6-phosphate <=> beta-D-Glucose 6-phosphate (R02739, EC 5.3.1.9). Catalysed by glucose-6-phosphate isomerase: pgi.

## Valine/isoleucine biosynthesis, pyruvate => valine / 2-oxobutanoate => isoleucine (module M00019, complete in this genome)
Step 1: Pyruvate <=> (S)-2-Acetolactate. (S)-2-Acetolactate + CO2 <=> 2 Pyruvate (R00226, EC 2.2.1.6). Catalysed by acetolactate synthase I/II/III large subunit: MC28_0140, MC28_0634, MC28_1032; acetolactate synthase I/III small subunit: MC28_0635.
Step 2: (S)-2-Acetolactate <=> 3-Hydroxy-3-methyl-2-oxobutanoic acid (R05071, EC 1.1.1.86). Catalysed by ketol-acid reductoisomerase: ilvC1 (MC28_0636), ilvC2 (MC28_1034).
Step 3: 3-Hydroxy-3-methyl-2-oxobutanoic acid => (R)-2,3-Dihydroxy-3-methylbutanoate. (R)-2,3-Dihydroxy-3-methylbutanoate + NADP+ <=> 3-Hydroxy-3-methyl-2-oxobutanoic acid + NADPH + H+ (R04440, EC 1.1.1.86). Catalysed by ketol-acid reductoisomerase: ilvC1, ilvC2.
  Alternative to steps 2-3: (S)-2-Acetolactate => (R)-2,3-Dihydroxy-3-methylbutanoate. (R)-2,3-Dihydroxy-3-methylbutanoate + NADP+ <=> (S)-2-Acetolactate + NADPH + H+ (R04439, EC 1.1.1.86). Catalysed by ketol-acid reductoisomerase: ilvC1, ilvC2.
Step 4: (R)-2,3-Dihydroxy-3-methylbutanoate <=> 3-Methyl-2-oxobutanoic acid. (R)-2,3-Dihydroxy-3-methylbutanoate <=> 3-Methyl-2-oxobutanoic acid + H2O (R04441, EC 4.2.1.9). Catalysed by dihydroxy-acid dehydratase: ilvD (MC28_1035).
Step 5: 3-Methyl-2-oxobutanoic acid <=> L-Valine. L-Valine + 2-Oxoglutarate <=> 3-Methyl-2-oxobutanoic acid + L-Glutamate (R01214, EC 2.6.1.42). Catalysed by branched-chain amino acid aminotransferase: MC28_0633, MC28_1031.
Step 6: New starting compound: 2-Oxobutanoate <=> (S)-2-Aceto-2-hydroxybutanoate. Pyruvate + 2-Oxobutanoate <=> (S)-2-Aceto-2-hydroxybutanoate + CO2 (R08648, EC 2.2.1.6). Catalysed by acetolactate synthase I/II/III large subunit: MC28_0140, MC28_0634, MC28_1032; acetolactate synthase I/III small subunit: MC28_0635.
Step 7: (S)-2-Aceto-2-hydroxybutanoate <=> (R)-3-Hydroxy-3-methyl-2-oxopentanoate (R05069, EC 1.1.1.86). Catalysed by ketol-acid reductoisomerase: ilvC1, ilvC2.
Step 8: (R)-3-Hydroxy-3-methyl-2-oxopentanoate => (R)-2,3-Dihydroxy-3-methylpentanoate. (R)-2,3-Dihydroxy-3-methylpentanoate + NADP+ <=> (R)-3-Hydroxy-3-methyl-2-oxopentanoate + NADPH + H+ (R05068, EC 1.1.1.86). Catalysed by ketol-acid reductoisomerase: ilvC1, ilvC2.
Step 9: (R)-2,3-Dihydroxy-3-methylpentanoate <=> (S)-3-Methyl-2-oxopentanoic acid. (R)-2,3-Dihydroxy-3-methylpentanoate <=> (S)-3-Methyl-2-oxopentanoic acid + H2O (R05070, EC 4.2.1.9). Catalysed by dihydroxy-acid dehydratase: ilvD.
Step 10: (S)-3-Methyl-2-oxopentanoic acid <=> L-Isoleucine. L-Isoleucine + 2-Oxoglutarate <=> (S)-3-Methyl-2-oxopentanoic acid + L-Glutamate (R02199, EC 2.6.1.42). Catalysed by branched-chain amino acid aminotransferase: MC28_0633, MC28_1031.

## Methionine salvage pathway (module M00034, complete in this genome)
Step 1: L-Methionine <=> S-Adenosyl-L-methionine. Orthophosphate + Diphosphate + S-Adenosyl-L-methionine <=> ATP + L-Methionine + H2O (R00177, EC 2.5.1.6). Catalysed by S-adenosylmethionine synthetase: metK (MC28_4053).
Step 2: S-Adenosyl-L-methionine <=> S-Adenosylmethioninamine. S-Adenosyl-L-methionine + H+ <=> S-Adenosylmethioninamine + CO2 (R00178, EC 4.1.1.50). Catalysed by S-adenosylmethionine decarboxylase: speH2 (MC28_4447).
Step 3: S-Adenosylmethioninamine <=> 5'-Methylthioadenosine. S-Adenosylmethioninamine + Putrescine <=> 5'-Methylthioadenosine + Spermidine (R01920, EC 2.5.1.16). Catalysed by spermidine synthase: speE2 (MC28_4446), speE (MC28_4604).
Step 4: 5'-Methylthioadenosine <=> 5-Methylthio-D-ribose. 5'-Methylthioadenosine + H2O <=> Adenine + 5-Methylthio-D-ribose (R01401, EC 3.2.2.9). Catalysed by adenosylhomocysteine nucleosidase: MC28_1043, MC28_1756, MC28_2455, mtnN (MC28_3665).
Step 5: 5-Methylthio-D-ribose <=> S-Methyl-5-thio-D-ribose 1-phosphate. ATP + 5-Methylthio-D-ribose <=> ADP + S-Methyl-5-thio-D-ribose 1-phosphate (R04143, EC 2.7.1.100). Catalysed by 5-methylthioribose kinase: mtnK (MC28_3325), MC28_5061.
  Alternative to steps 4-5: 5'-Methylthioadenosine <=> S-Methyl-5-thio-D-ribose 1-phosphate. 5'-Methylthioadenosine + Orthophosphate <=> Adenine + S-Methyl-5-thio-D-ribose 1-phosphate (R01402, EC 2.4.2.28). Catalysed by purine-nucleoside/S-methyl-5'-thioadenosine phosphorylase / adenosine deaminase: MC28_3123.
Step 6: S-Methyl-5-thio-D-ribose 1-phosphate <=> S-Methyl-5-thio-D-ribulose 1-phosphate (R04420, EC 5.3.1.23). Catalysed by methylthioribose-1-phosphate isomerase: mtnA2 (MC28_3324), mtnA1 (MC28_5062).
Step 7: S-Methyl-5-thio-D-ribulose 1-phosphate <=> 2,3-Diketo-5-methylthiopentyl-1-phosphate. S-Methyl-5-thio-D-ribulose 1-phosphate <=> 2,3-Diketo-5-methylthiopentyl-1-phosphate + H2O (R07392, EC 4.2.1.109). Catalysed by methylthioribulose-1-phosphate dehydratase: MC28_0561, mtnB (MC28_3330).
Step 8: 2,3-Diketo-5-methylthiopentyl-1-phosphate <=> 2-Hydroxy-3-keto-5-methylthiopentenyl-1-phosphate (R07393, EC 5.3.2.5). Catalysed by 2,3-diketo-5-methylthiopentyl-1-phosphate enolase: mtnW (MC28_3328).
Step 9: 2-Hydroxy-3-keto-5-methylthiopentenyl-1-phosphate <=> 1,2-Dihydroxy-5-(methylthio)pent-1-en-3-one. 2-Hydroxy-3-keto-5-methylthiopentenyl-1-phosphate + H2O <=> 1,2-Dihydroxy-5-(methylthio)pent-1-en-3-one + Orthophosphate (R07394, EC 3.1.3.87). Catalysed by 2-hydroxy-3-keto-5-methylthiopentenyl-1-phosphate phosphatase: mtnX (MC28_3329).
Step 10: 1,2-Dihydroxy-5-(methylthio)pent-1-en-3-one <=> 4-Methylthio-2-oxobutanoic acid. 1,2-Dihydroxy-5-(methylthio)pent-1-en-3-one + Oxygen <=> 4-Methylthio-2-oxobutanoic acid + Formate (R07364, EC 1.13.11.54). Catalysed by 1,2-dihydroxy-3-keto-5-methylthiopentene dioxygenase: mtnD (MC28_3331).
Step 11: 4-Methylthio-2-oxobutanoic acid => L-Methionine. L-Glutamine + 4-Methylthio-2-oxobutanoic acid <=> 2-Oxoglutaramate + L-Methionine (R12507, EC 2.6.1.117). Catalysed by L-glutamine---4-(methylsulfanyl)-2-oxobutanoate aminotransferase: MC28_3327.

## Glycolysis (Embden-Meyerhof pathway), glucose => pyruvate (module M00001, complete in this genome)
Step 1: alpha-D-Glucose <=> alpha-D-Glucose 6-phosphate. ATP + alpha-D-Glucose <=> ADP + alpha-D-Glucose 6-phosphate (R01786, EC 2.7.1.2). Catalysed by glucokinase: MC28_3556.
Step 2: alpha-D-Glucose 6-phosphate <=> D-Fructose 6-phosphate. Reaction R13199 (pgi), as in step 9 of module M00004.
Step 3: D-Fructose 6-phosphate <=> D-Fructose 1,6-bisphosphate. ATP + D-Fructose 6-phosphate <=> ADP + D-Fructose 1,6-bisphosphate (R00756, EC 2.7.1.11). Catalysed by 6-phosphofructokinase 1: pfkA (MC28_3877).
Step 4: D-Fructose 1,6-bisphosphate <=> Glycerone phosphate + D-Glyceraldehyde 3-phosphate (R01068, EC 4.1.2.13). Catalysed by fructose-bisphosphate aldolase, class II: fba (MC28_4571), MC28_G013.
Step 5: Glycerone phosphate <=> D-Glyceraldehyde 3-phosphate. D-Glyceraldehyde 3-phosphate <=> Glycerone phosphate (R01015, EC 5.3.1.1). Catalysed by triosephosphate isomerase (TIM): tpiA (MC28_4369).
Step 6: D-Glyceraldehyde 3-phosphate <=> 3-Phospho-D-glyceroyl phosphate. D-Glyceraldehyde 3-phosphate + Orthophosphate + NAD+ <=> 3-Phospho-D-glyceroyl phosphate + NADH + H+ (R01061, EC 1.2.1.12, 1.2.1.59). Catalysed by glyceraldehyde 3-phosphate dehydrogenase (phosphorylating): gap1 (MC28_4371); glyceraldehyde-3-phosphate dehydrogenase (NAD(P)+) (phosphorylating): MC28_3861. Alternatively: D-Glyceraldehyde 3-phosphate + Orthophosphate + NADP+ <=> 3-Phospho-D-glyceroyl phosphate + NADPH + H+ (R01063, EC 1.2.1.59). Catalysed by glyceraldehyde-3-phosphate dehydrogenase (NAD(P)+) (phosphorylating): MC28_3861.
Step 7: 3-Phospho-D-glyceroyl phosphate <=> 3-Phospho-D-glycerate. ATP + 3-Phospho-D-glycerate <=> ADP + 3-Phospho-D-glyceroyl phosphate (R01512, EC 2.7.2.3). Catalysed by phosphoglycerate kinase: pgk (MC28_4370).
Step 8: 3-Phospho-D-glycerate <=> 2-Phospho-D-glycerate. 2-Phospho-D-glycerate <=> 3-Phospho-D-glycerate (R01518, EC 5.4.2.11, 5.4.2.12). Catalysed by 2,3-bisphosphoglycerate-dependent phosphoglycerate mutase: MC28_0941, MC28_1287, gpmA (MC28_1686), MC28_2913, MC28_4236, MC28_F196; 2,3-bisphosphoglycerate-independent phosphoglycerate mutase: gpmI (MC28_4368).
Step 9: 2-Phospho-D-glycerate <=> Phosphoenolpyruvate. 2-Phospho-D-glycerate <=> Phosphoenolpyruvate + H2O (R00658, EC 4.2.1.11). Catalysed by enolase 1/2/3: eno (MC28_4367).
Step 10: Phosphoenolpyruvate <=> Pyruvate. ATP + Pyruvate <=> ADP + Phosphoenolpyruvate (R00200, EC 2.7.1.40). Catalysed by pyruvate kinase: MC28_3876.

## Histidine biosynthesis, PRPP => histidine (module M00026, complete in this genome)
Step 1: 5-Phospho-alpha-D-ribose 1-diphosphate <=> 1-(5-Phospho-D-ribosyl)-ATP. 1-(5-Phospho-D-ribosyl)-ATP + Diphosphate <=> ATP + 5-Phospho-alpha-D-ribose 1-diphosphate (R01071, EC 2.4.2.17). Catalysed by ATP phosphoribosyltransferase: hisG (MC28_0642); ATP phosphoribosyltransferase regulatory subunit: hisZ (MC28_0641).
Step 2: 1-(5-Phospho-D-ribosyl)-ATP <=> Phosphoribosyl-AMP. 1-(5-Phospho-D-ribosyl)-ATP + H2O <=> Phosphoribosyl-AMP + Diphosphate (R04035, EC 3.6.1.31). Catalysed by phosphoribosyl-ATP pyrophosphohydrolase: hisE (MC28_0649).
Step 3: Phosphoribosyl-AMP <=> 5-(5-Phospho-D-ribosylaminoformimino)-1-(5-phosphoribosyl)-imidazole-4-carboxamide. Phosphoribosyl-AMP + H2O <=> 5-(5-Phospho-D-ribosylaminoformimino)-1-(5-phosphoribosyl)-imidazole-4-carboxamide (R04037, EC 3.5.4.19). Catalysed by phosphoribosyl-AMP cyclohydrolase: hisI (MC28_0648).
Step 4: 5-(5-Phospho-D-ribosylaminoformimino)-1-(5-phosphoribosyl)-imidazole-4-carboxamide <=> N-(5'-Phospho-D-1'-ribulosylformimino)-5-amino-1-(5''-phospho-D-ribosyl)-4-imidazolecarboxamide (R04640, EC 5.3.1.16). Catalysed by phosphoribosylformimino-5-aminoimidazole carboxamide ribotide isomerase: hisA (MC28_0646).
Step 5: N-(5'-Phospho-D-1'-ribulosylformimino)-5-amino-1-(5''-phospho-D-ribosyl)-4-imidazolecarboxamide <=> D-erythro-1-(Imidazol-4-yl)glycerol 3-phosphate. N-(5'-Phospho-D-1'-ribulosylformimino)-5-amino-1-(5''-phospho-D-ribosyl)-4-imidazolecarboxamide + L-Glutamine <=> D-erythro-1-(Imidazol-4-yl)glycerol 3-phosphate + 1-(5'-Phosphoribosyl)-5-amino-4-imidazolecarboxamide + L-Glutamate (R04558, EC 4.3.2.10). Catalysed by imidazole glycerol-phosphate synthase subunit HisF: hisF (MC28_0647); imidazole glycerol-phosphate synthase subunit HisH: hisH (MC28_0645).
Step 6: D-erythro-1-(Imidazol-4-yl)glycerol 3-phosphate <=> 3-(Imidazol-4-yl)-2-oxopropyl phosphate. D-erythro-1-(Imidazol-4-yl)glycerol 3-phosphate <=> 3-(Imidazol-4-yl)-2-oxopropyl phosphate + H2O (R03457, EC 4.2.1.19). Catalysed by imidazoleglycerol-phosphate dehydratase: hisB (MC28_0644).
Step 7: 3-(Imidazol-4-yl)-2-oxopropyl phosphate <=> L-Histidinol phosphate. L-Histidinol phosphate + 2-Oxoglutarate <=> 3-(Imidazol-4-yl)-2-oxopropyl phosphate + L-Glutamate (R03243, EC 2.6.1.9). Catalysed by histidinol-phosphate aminotransferase: hisC1 (MC28_0752), hisC2 (MC28_2141).
